One subsystem of Path2Models BMID000000141984, a genome-scale metabolic model of Mycobacterium tuberculosis KZN 4207: 3 reactions and 2 genes.
The model assigns no subsystems; reactions are grouped by the KEGG pathway of their KEGG reaction, so a group may be only a fragment of its pathway. Arrows are two-way because the pipeline did not curate directions.

reaction | equation | compartment | EC | gene rule | PMID
Geranylgeranyl-diphosphate:geranylgeranyl-diphosphate geranylgeranyltransferase | 2 Geranylgeranyl diphosphate <=> diphosphate(3-) + (1R,2R,3R)-prephytoene diphosphate | intracellular | 2.5.1.32, 2.5.1.99 | TBSG_03470 | -
prephytoene diphosphate:geranylgeranyl-diphosphate geranylgeranyltransferase | diphosphate(3-) + 15-cis-phytoene <=> (1R,2R,3R)-prephytoene diphosphate | intracellular | 2.5.1.32 | TBSG_03470 or MetaCyc_GH4Y_3512_MONOMER | -
prephytoene diphosphate:geranylgeranyl-diphosphate geranylgeranyltransferase | diphosphate(3-) + all-trans-phytoene <=> (1R,2R,3R)-prephytoene diphosphate | intracellular | 2.5.1.32, 2.5.1.99 | TBSG_03470 or MetaCyc_GH4Y_3512_MONOMER | -

Genes: TBSG_03470, MetaCyc_GH4Y_3512_MONOMER

Subsystem: Carotenoid biosynthesis